EMBL GEMs Corynebacterium variabile NRRL B 4201: Valine, leucine and isoleucine degradation
Organism: Corynebacterium variabile NRRL B 4201
5 reactions and 2 genes.
The model file names no subsystems; reactions are grouped by the subsystem or pathway that their identifiers have in BiGG, VMH, KEGG or MetaCyc, so a group may be only a fragment of its pathway.

- H2O + 2-Methylprop-2-enoyl-CoA → (S)-3-Hydroxyisobutyryl-CoA in the cytosol. 3-hydroxyacyl-CoA dehydratase (3-hydroxyisobutyryl-CoA) (mitochondria) (EC 4.2.1.17), no gene assigned.
- H2O + Trans-2-Methylbut-2-enoyl-CoA ⇌ (S)-3-Hydroxy-2-methylbutyryl-CoA in the cytosol. 2 Methylprop 2 enoyl CoA  2 Methylbut 2 enoyl CoA (EC 4.2.1.17), encoded by WP_030203135.1.
- NAD+ + (S)-3-Hydroxy-2-methylbutyryl-CoA ⇌ H+ + NADH + 2-Methyl-3-acetoacetyl-CoA in the cytosol. 3 hydroxyacyl CoA dehydrogenase  2 Methylacetoacetyl CoA (EC 1.1.1.35), no gene assigned.
- CoA + 2-Methyl-3-acetoacetyl-CoA → Acetyl-CoA + Propanoyl-CoA in the cytosol. 2-Methylacetyl-CoA thiolase (EC 2.3.1.9), encoded by WP_030196436.1.
- (S)-3-Methyl-2-oxopentanoate + CoA + NAD+ → CO2 + NADH + 2-Methylbutanoyl-CoA in the cytosol. 2-oxoisovalerate dehydrogenase (acylating; 3-methyl-2-oxopentanoate) (EC 1.2.1.25), no gene assigned.

Genes: WP_030203135.1, WP_030196436.1